Drug metabolism - cytochrome P450 in Lacticaseibacillus paracasei subsp. paracasei Lpp229
Subsystem of Lactobacillus paracasei subsp. paracasei Lpp229 (Tjmoutinho/Lactobacillus), a genome-scale metabolic model of Lacticaseibacillus paracasei subsp. paracasei Lpp229. It holds 3 reactions and 2 genes.
The model file names no subsystems; reactions are grouped by the subsystem or pathway that their identifiers have in BiGG, VMH, KEGG or MetaCyc, so a group may be only a fragment of its pathway.

1. 4-hydroxy-5-phenyltetrahydro-1,3-oxazin-2-one:NAD+ oxidoreductase, EC 1.1.1.1
   NAD + 4-Hydroxy-5-phenyltetrahydro-1,3-oxazin-2-one <-> NADH + H+ + 5-Phenyl-1,3-oxazinane-2,4-dione  (cytosol)
   Genes: 1256197_._3_._peg_._1461 or 1256197_._3_._peg_._2394

2. alcophosphamide:NAD+ oxidoreductase, EC 1.1.1.1
   NADH + H+ + Aldophosphamide <-> NAD + Alcophosphamide  (cytosol)
   Genes: 1256197_._3_._peg_._1461 or 1256197_._3_._peg_._2394

3. 2-phenyl-1,3-propanediol monocarbamate:NAD+ oxidoreductase, EC 1.1.1.1
   NAD + 2-Phenyl-1,3-propanediol monocarbamate <-> NADH + H+ + 3-Carbamoyl-2-phenylpropionaldehyde  (cytosol)
   Genes: 1256197_._3_._peg_._1461 or 1256197_._3_._peg_._2394

Genes: 1256197_._3_._peg_._1461, 1256197_._3_._peg_._2394